One subsystem of test_functions (tlawrence3/Tasmanian-Devil), a genome-scale metabolic model of Saccharomyces cerevisiae S288C: 15 reactions and 30 genes.
The model file names no subsystems; reactions are grouped by the subsystem or pathway that their identifiers have in BiGG, VMH, KEGG or MetaCyc, so a group may be only a fragment of its pathway.

- UDPglucose => 1 3 beta D Glucan + UMP in the cytosol. 1 3 beta glucan synthase, encoded by ((ELO2 [YCR034W] and GSC2 [YGR032W]) and GAS2 [YLR343W]) or ((ELO2 [YCR034W] and GSC2 [YGR032W]) and GAS3 [YMR215W]) or ((ELO2 [YCR034W] and FKS3 [YMR306W]) and GAS3 [YMR215W]) or ((ELO2 [YCR034W] and FKS1 [YLR342W]) and GAS4 [YOL132W]) or ((ELO2 [YCR034W] and FKS3 [YMR306W]) and GAS4 [YOL132W]) or ((ELO2 [YCR034W] and GSC2 [YGR032W]) and GAS5 [YOL030W]) or ((ELO2 [YCR034W] and FKS1 [YLR342W]) and GAS5 [YOL030W]) or ((ELO2 [YCR034W] and FKS3 [YMR306W]) and GAS5 [YOL030W]) or ((ELO2 [YCR034W] and FKS1 [YLR342W]) and GAS2 [YLR343W]) or ((ELO2 [YCR034W] and FKS3 [YMR306W]) and GAS2 [YLR343W]) or ((ELO2 [YCR034W] and GSC2 [YGR032W]) and GAS4 [YOL132W]) or ((ELO2 [YCR034W] and FKS1 [YLR342W]) and GAS3 [YMR215W]) or ((ELO2 [YCR034W] and GSC2 [YGR032W]) and GAS1 [YMR307W]) or ((ELO2 [YCR034W] and FKS1 [YLR342W]) and GAS1 [YMR307W]) or ((ELO2 [YCR034W] and FKS3 [YMR306W]) and GAS1 [YMR307W]).
- 2 Acetaldehyde => R Acetoin in the cytosol. Acetaldehyde condensation, encoded by PDC1 [YLR044C] or PDC6 [YGR087C] or PDC5 [YLR134W].
- D Glucosamine 6 phosphate => D Fructose 6 phosphate in the cytosol. Glucosamine-6-phosphate deaminase (EC 3.5.99.6), no gene assigned.
- D Mannose 6 phosphate <=> D Fructose 6 phosphate in the cytosol. Mannose-6-phosphate isomerase (EC 5.3.1.8), encoded by PMI40 [YER003C].
- Glycogen => D_Glucose in the vacuole. Glucan 1 4 alpha glucosidase  vacuole, encoded by SGA1 [YIL099W].
- UDPglucose => Glycogen + UMP in the cytosol. Glycogen synthase  UDPGlc, encoded by (GLG1 [YKR058W] and GSY2 [YLR258W]) or (GLG1 [YKR058W] and GSY1 [YFR015C]) or (GLG2 [YJL137C] and GSY1 [YFR015C]) or (GLG2 [YJL137C] and GSY2 [YLR258W]).
- D_Fructose => D Fructose 6 phosphate in the cytosol. Hexokinase (D-fructose:ATP) (EC 2.7.1.1, 2.7.1.4), encoded by HXK1 [YFR053C] or HXK2 [YGL253W].
- L_Lactaldehyde => L_Lactate in the cytosol. Lactaldehyde dehydrogenase (EC 1.2.1.22), no gene assigned.
- D Glucose 1 phosphate <=> D Glucose 6 phosphate in the cytosol. Phosphoglucomutase (EC 5.4.2.2, 5.4.2.5, 5.4.2.8), encoded by PGM1 [YKL127W] or PGM2 [YMR105C].
- D Glucose 6 phosphate + UDPglucose => alpha alpha Trehalose 6 phosphate + UMP in the cytosol. Alpha,alpha-trehalose-phosphate synthase (UDP-forming) (EC 2.4.1.15), encoded by (TPS1 [YBR126C] and TPS2 [YDR074W] and TSL1 [YML100W]) or (TPS1 [YBR126C] and TPS2 [YDR074W] and TPS3 [YMR261C]).
- alpha alpha Trehalose 6 phosphate => Trehalose in the cytosol. Trehalose-phosphatase (EC 3.1.3.12), encoded by (TPS1 [YBR126C] and TPS2 [YDR074W] and TSL1 [YML100W]) or (TPS1 [YBR126C] and TPS2 [YDR074W] and TPS3 [YMR261C]).
- D Mannose 1 phosphate <=> D Mannose 6 phosphate in the cytosol. Phosphomannomutase (EC 5.4.2.8), encoded by SEC53 [YFL045C].
- alpha D Ribose 1 phosphate <=> alpha D Ribose 5 phosphate in the cytosol. Phosphopentomutase (EC 5.4.2, 5.4.2.2, 5.4.2.7), encoded by PGM1 [YKL127W] or PGM2 [YMR105C].
- Glycerol 3 phosphate => Glycerol in the cytosol. Glycerol-3-phosphatase (EC 3.1.3.2, 3.1.3.21), encoded by GPP2 [YER062C] or GPP1 [YIL053W].
- Glycerol => Glycerol 3 phosphate in the cytosol. Glycerol kinase (EC 2.7.1.30), encoded by GUT1 [YHL032C].

Genes: ELO2, GSC2, GAS2, GAS3, FKS3, FKS1, GAS4, GAS5, GAS1, PDC1, PDC6, PDC5, GPP2, GPP1, SGA1, GLG1, GSY2, GSY1, GLG2, GUT1, HXK1, HXK2, PMI40, PGM1, PGM2, SEC53, TPS1, TPS2, TSL1, TPS3

Subsystem: Alternate Carbon Metabolism